Urea cycle in Streptococcus pneumoniae JJA
Subsystem of AGORA2 Streptococcus pneumoniae JJA, a genome-scale metabolic model of Streptococcus pneumoniae JJA, version 2.01. It holds 3 reactions and 2 genes.

reaction | equation | compartment | EC | gene rule | PMID
G5SADs: L-Glutamate 5-Semialdehyde Dehydratase (Spontaneous) | L-Glutamate 5-semialdehyde → 1-Pyrroline-5-carboxylate + H2O + H+ | cytosol | - | - | -
OCBT: ornithine carbamoyltransferase | Carbamoyl phosphate + Ornithine ⇌ L-citrulline + H+ + phosphate | cytosol | 2.1.3.3 | 488222.3.2205_21.peg | -
SPMS: Spermidine Synthase | S-Adenosylmethioninamine + Putrescine → 5-Methylthioadenosine + H+ + Spermidine | cytosol | 2.5.1.16 | SPJ_RS04295 | -

Genes: 488222.3.2205_21.peg, SPJ_RS04295